One subsystem of 83332.12 (emmamglass/ProbioticsAndWomensHealth), a genome-scale metabolic model of Mycobacterium tuberculosis H37Rv: 5 reactions and 4 genes.
The model file names no subsystems; reactions are grouped by the subsystem or pathway that their identifiers have in BiGG, VMH, KEGG or MetaCyc, so a group may be only a fragment of its pathway.
Identifiers like hea:HL652_05835 are KEGG genes, often of other species, which seem to stand in for this genome's matching genes.

1. (+)-trans-carveol: NAD+ oxidoreductase, EC 1.1.1.275
   (+)-trans-Carveol + NAD ⇌ NADH + H+ + Carvol  (cytosol)
   Genes: hea:HL652_05835 or mva:Mvan_4222

2. (+)-linalool,NADH:oxygen oxidoreductase (8-hydroxylating), EC 1.14.13.151
   (+)-Linalool + NADH + O2 + H+ → (E)-3,7-Dimethylocta-1,6-diene-3,8-diol + H2O + NAD  (cytosol)
   Genes: pla:Plav_0029 or sur:STAUR_6105

3. 8-hydroxylinalool,NADH:oxygen 8-oxidoreductase, EC 1.14.13.-, 1.14.13.151
   NADH + O2 + H+ + (E)-3,7-Dimethylocta-1,6-diene-3,8-diol → (2E)-6-hydroxy-2,6-dimethylocta-2,7-dienal + 2 H2O + NAD  (cytosol)
   Genes: pla:Plav_0029 or sur:STAUR_6105

4. (-)-linalool,NADH:oxygen oxidoreductase (8-hydroxylating), EC 1.14.13.151
   (-)-3,7-dimethyl-1,6-octadien-3-ol + NADH + O2 + H+ → H2O + NAD + (E)-3,7-Dimethylocta-1,6-diene-3,8-diol  (cytosol)
   Genes: pla:Plav_0029 or sur:STAUR_6105

5. Geranyl-Diphosphate Diphosphate-Lyase [Cyclizing, (-)-Endo-Fenchol-Forming], EC 4.2.3.10
   H2O + Geranyldiphosphate ⇌ Fenchyl alcohol + PPi + H+  (cytosol)

Subsystem: Monoterpenoid biosynthesis